Palmitate Biosynthesis 2 (SMP0554850)

Organism: Pseudoflavonifractor capillosus ATCC 29799
Category: Metabolite Pathway / Metabolic
Propagated by homology from SMP0002058

Summary:
Palmitate is synthesized by stepwise condensation of C2 units to a growing acyl chain. Each elongation cycle results in the addition of two carbons to the acyl chain, and consists of four separate reactions. The pathway starts with acetyl-CoA interacting with hydrogen carbonate through an ATP driven acetyl-CoA carboxylase resulting in a phosphate, an ADP , a hydrogen ion and a malonyl-CoA. The latter compound interacts with a holo-[acp] through a malonyl-CoA-ACP transacylase resulting in a CoA and a malonyl-[acp]. This compound interacts with hydrogen ion, acetyl-CoA through a KASIII resulting in a CoA, carbon dioxide and an acetoacetyl-[acp]. The latter compound interacts with a hydrogen ion through a NADPH driven 3-oxoacyl-[acyl-carrier-protein] reductase resulting in an NADP and a (R) 3-Hydroxybutanoyl-[acp](1). This compound is then dehydrated by a 3-hydroxyacyl-[acyl-carrier-protein] dehydratase resulting in the release of water and a crotonyl-[acp](2). The crotonyl-[acp] interacts with a hydrogen ion through a NADH enoyl-[acyl-carrier-protein] reductase(NAD) resulting in NAD and a butyryl-[acp](3). The butyryl-[acp] interacts with a hydrogen ion, a malonyl-[acp] through a KASI resulting in a holo-[acp],carbon dioxide and a 3-oxo-hexanoyl-[acp](4). The 3-oxo-hexanoyl-[acp] interacts with a hydrogen ion through a NADPH driven 3-oxoacyl-[acyl-carrier-protein] reductase resulting in an NADP and a (R) 3-Hydroxyhexanoyl-[acp](1). This compound is then dehydrated by a 3-hydroxyacyl-[acyl-carrier-protein] dehydratase resulting in the release of water and a trans hex-2-enoyl-[acp](2). The trans hex-2-enoyl-[acp] interacts with a hydrogen ion through a NADH enoyl-[acyl-carrier-protein] reductase(NAD) resulting in NAD and a hexanoyl-[acp](3). The hexanoyl-[acp] interacts with a hydrogen ion, a malonyl-[acp] through a KASI resulting in a holo-[acp],carbon dioxide and a 3-oxo-octanoyl-[acp](4). The 3-oxo-octanoyl-[acp] interacts with a hydrogen ion through a NADPH driven 3-oxoacyl-[acyl-carrier-protein] reductase resulting in an NADP and a (R) 3-Hydroxyoctanoyl-[acp](1). This compound is then dehydrated by a 3-hydroxyacyl-[acyl-carrier-protein] dehydratase resulting in the release of water and a trans oct-2-enoyl-[acp](2). The trans oct-2-enoyl-[acp] interacts with a hydrogen ion through a NADH enoyl-[acyl-carrier-protein] reductase(NAD) resulting in NAD and a octanoyl-[acp](3). The octanoyl-[acp] interacts with a hydrogen ion, a malonyl-[acp] through a KASI resulting in a holo-[acp],carbon dioxide and a 3-oxo-decanoyl-[acp](4). The 3-oxo-decanoyl-[acp] interacts with a hydrogen ion through a NADPH driven 3-oxoacyl-[acyl-carrier-protein] reductase resulting in an NADP and a (R) 3-Hydroxydecanoyl-[acp](1). This compound is then dehydrated by a 3-hydroxyacyl-[acyl-carrier-protein] dehydratase resulting in the release of water and a trans-delta2-decenoyl-[acp](2). The a trans-delta2-decenoyl-[acp] interacts with a hydrogen ion through a NADH enoyl-[acyl-carrier-protein] reductase(NAD) resulting in NAD and a decanoyl-[acp](3). The decanoyl-[acp] interacts with a malonyl-[acp] through a KASI resulting in a holo-[acp],carbon dioxide and a 3-oxo-dodecanoyl-[acp](4). The 3-oxo-dodecanoyl-[acp ]interacts with a hydrogen ion through a NADPH driven 3-oxoacyl-[acyl-carrier-protein] reductase resulting in an NADP and a (R) 3-Hydroxydodecanoyl-[acp](1). This compound is then dehydrated by a 3-hydroxyacyl-[acyl-carrier-protein] dehydratase resulting in the release of water and a trans dodec-2-enoyl-[acp](2). The trans dodec-2-enoyl-[acp] interacts with a hydrogen ion through a NADH enoyl-[acyl-carrier-protein] reductase(NAD) resulting in NAD and a dodecanoyl-[acp](3). This compound can either react with water spontaneously resulting in a hydrogen ion, a holo-[acp] and a dodecanoic acid or it interacts with a hydrogen ion, a malonyl-[acp] through a KASI resulting in a holo-[acp],carbon dioxide and a 3-oxo-myristoyl-[acp](4). The 3-oxo-myristoyl-[acp] interacts with a hydrogen ion through a NADPH driven 3-oxoacyl-[acyl-carrier-protein] reductase resulting in an NADP and a (3R) 3-Hydroxymyristoyl-[acp](1). This compound is then dehydrated by a 3-hydroxyacyl-[acyl-carrier-protein] dehydratase resulting in the release of water and a trans tetradec-2-enoyl-[acp](2). This compound interacts with a hydrogen ion, through a NADH-driven KASI resulting in a NAD and a myristoyl-[acp]. Myristoyl-[acp] with a hydrogen ion, a malonyl-[acp] through a KASI resulting in a holo-[acp],carbon dioxide and a 3-oxo-palmitoyl-[acp](4). The 3-oxo-palmitoyl-[acp] interacts with a hydrogen ion through a NADPH driven 3-oxoacyl-[acyl-carrier-protein] reductase resulting in an NADP and a (3R) 3-Hydroxypalmitoyl-[acp](1). This compound is then dehydrated by a 3-hydroxyacyl-[acyl-carrier-protein] dehydratase resulting in the release of water and a trans hexadecenoyl-[acp](2). The trans hexadecenoyl-[acp] interacts with a hydrogen ion through a NADH enoyl-[acyl-carrier-protein] reductase(NAD) resulting in NAD and a palmitoyl-[acp](3). Palmitoyl then reacts with water spontaneously resulting in a hydrogen ion, a holo-[acp] and palmitic acid. No integral membrane protein required for long chain fatty acid uptake has been identified in E. coli. The transport of long chain fatty acids across the cytoplasmic membrane is dependent on fatty acyl-CoA synthetase. An energised membrane is necessary for fatty acid transport and it has been suggested that uncharged fatty acids flip across the inner membrane by diffusion.